One subsystem of Pseudomonas_aeruginosa_W91453_SEED_model (liaochen1988/Source_code_for_Pseudomonas_Metabolomics_Paper), a genome-scale metabolic model of Pseudomonas aeruginosa: 3 reactions and 5 genes.
The model file names no subsystems; reactions are grouped by the subsystem or pathway that their identifiers have in BiGG, VMH, KEGG or MetaCyc, so a group may be only a fragment of its pathway.

1. rxn07680, EC 1.1.1.211, 1.1.1.35
   NAD + 3-Hydroxy-OPC8-CoA ⇌ NADH + H+ + 3-Oxo-OPC8-CoA  (cytosol_0)
   Genes: fig|287.6639.peg.2095 or fig|287.6639.peg.4076 or fig|287.6639.peg.3021 or fig|287.6639.peg.3961 or fig|287.6639.peg.6393

2. rxn07688, EC 1.1.1.211, 1.1.1.35
   NAD + 3-Hydroxy-OPC4-CoA ⇌ NADH + H+ + 3-Oxo-OPC4-CoA  (cytosol_0)
   Genes: fig|287.6639.peg.2095 or fig|287.6639.peg.4076 or fig|287.6639.peg.3961 or fig|287.6639.peg.3021 or fig|287.6639.peg.6393

3. rxn07684, EC 1.1.1.211, 1.1.1.35
   NAD + 3-Hydroxy-OPC6-CoA ⇌ NADH + H+ + 3-Oxo-OPC6-CoA  (cytosol_0)
   Genes: fig|287.6639.peg.4076 or fig|287.6639.peg.2095 or fig|287.6639.peg.3961 or fig|287.6639.peg.3021 or fig|287.6639.peg.6393

Genes: fig|287.6639.peg.2095, fig|287.6639.peg.4076, fig|287.6639.peg.3021, fig|287.6639.peg.3961, fig|287.6639.peg.6393

Subsystem: alpha-Linolenic acid metabolism